Photosynthesis - antenna proteins - Calothrix sp. PCC 7507
KEGG pathway calo00196
Organism: Calothrix sp. PCC 7507 (Prokaryotes > Bacteria > Cyanobacteriota > Calothrix)
The steps and any description are KEGG's general ones. This genome's genes are matched to them by orthology.
Class: Metabolism > Energy metabolism

[Genes]
* Cal7507_0497: allophycocyanin alpha subunit apoprotein [K02092]
* Cal7507_5521: allophycocyanin alpha subunit apoprotein [K02092]
* Cal7507_0262: Phycocyanin [K02093]
* Cal7507_0496: allophycocyanin, beta subunit [K02093]
* Cal7507_0495: CpcD phycobilisome linker domain protein [K02094]
* Cal7507_0259: Phycocyanin [K02095]
* Cal7507_0261: Phycocyanin [K02095]
* Cal7507_0263: Phycocyanin [K02095]
* Cal7507_4813: allophycocyanin alpha-B subunit apoprotein [K02095]
* Cal7507_0260: Phycobilisome linker polypeptide [K02096]
* Cal7507_0498: Phycobilisome linker polypeptide [K02096]
* Cal7507_5609: allophycocyanin, beta subunit [K02097]
* Cal7507_3700: phycocyanin, alpha subunit [K02284]
* Cal7507_3699: phycocyanin, beta subunit [K02285]
* Cal7507_3701: Phycobilisome linker polypeptide [K02286]
* Cal7507_3702: CpcD phycobilisome linker domain protein [K02287]
* Cal7507_3703: PBS lyase HEAT domain protein repeat-containing protein [K02288; EC 4.4.1.32]
* Cal7507_3704: HEAT domain containing protein [K02289; EC 4.4.1.32]
* Cal7507_3705: Phycobilisome linker polypeptide [K02290]
* Cal7507_3706: Phycobilisome linker polypeptide [K02290]
* Cal7507_3707: Phycobilisome linker polypeptide [K02290]
* Cal7507_3708: Phycobilisome linker polypeptide [K02290]
* Cal7507_3695: Phycocyanin [K02628]
* Cal7507_3694: Phycocyanin [K02629]
* Cal7507_3696: Phycobilisome linker polypeptide [K02630]
* Cal7507_3697: PBS lyase HEAT domain protein repeat-containing protein [K02631; EC 4.4.1.31]
* Cal7507_3698: PBS lyase HEAT domain protein repeat-containing protein [K02632; EC 4.4.1.31]
